Organism: Yersinia frederiksenii ATCC 33641
Category: Metabolite Pathway / Metabolic
Propagated by homology from SMP0002085

Summary:
(S)-lactaldehyde is derived from degradation of L-fucose and rhamnose. (S)-lactaldehyde is converted to lactic acid by lactaldehyde dehydrogenase with NAD as cofactor. L-lactate dehydrogenase dehydrogenates lactic acid to pyruvic acid for the pathway of glycolysis and pyruvate dehydrogenase.

Pathway: L-Lactaldehyde Degradation (Aerobic) (SMP0360052)